AGORA2 Bifidobacterium animalis subsp lactis HN019: Bile acid metabolism
Organism: Bifidobacterium animalis subsp lactis HN019
7 reactions and 1 gene.

- glycochenodeoxycholate + H2O -> chenodeoxycholate + Glycine + H+ in the extracellular space. Glycochenodeoxycholate hydrolysis by bile salt hydrolase (EC 3.5.1.24), encoded by 486409.3.265.peg.
- glycocholate + H2O -> Cholate + Glycine + H+ in the extracellular space. Glycocholate hydrolysis by bile salt hydrolase (EC 3.5.1.24), encoded by 486409.3.265.peg.
- Glycodeoxycholic Acid + H2O -> deoxycholic acid + Glycine + H+ in the extracellular space. Glycodeoxycholate hydrolysis by bile salt hydrolase (EC 3.5.1.24), no gene assigned.
- H2O + taurochenodeoxycholate -> chenodeoxycholate + H+ + Taurine in the extracellular space. Taurochenodeoxycholate hydrolysis by bile salt hydrolase (EC 3.5.1.24, EC 3.5.1.74), encoded by 486409.3.265.peg.
- H2O + taurocholate -> Cholate + H+ + Taurine in the extracellular space. Taurocholate hydrolysis by bile salt hydrolase (EC 3.5.1.24), encoded by 486409.3.265.peg.
- H2O + Taurodeoxycholic acid -> deoxycholic acid + Taurine in the extracellular space. Taurodeoxycholate hydrolysis by bile salt hydrolase (EC 3.5.1.24), no gene assigned.
- taurolithocholate + H2O -> lithocholate + Taurine in the extracellular space. Taurolithocholate hydrolysis by bile salt hydrolase (EC 3.5.1.24), no gene assigned.